One subsystem of AGORA2 Lactobacillus brevis DSM 20054, a genome-scale metabolic model of Lactobacillus brevis DSM 20054, version 2.01: 3 reactions and 1 gene.
Reactions are grouped by the subsystem they have in other AGORA2 strains.

1. Myo-Inositol 1-Phosphatase, EC 3.1.3.25
   Water + 1D-myo-inositol 1-phosphate(2-) → myo-inositol + hydrogenphosphate  (cytoplasm)
   Genes: FC61_RS01095

2. Myo-Inositol 3-Phosphatase, EC 3.1.3.25
   Water + 1D-myo-inositol 3-phosphate(2-) → myo-inositol + hydrogenphosphate  (cytoplasm)
   Genes: FC61_RS01095

3. Myo-Inositol 4-Phosphatase, EC 3.1.3.25
   Water + 1D-myo-inositol 4-phosphate(2-) → myo-inositol + hydrogenphosphate  (cytoplasm)
   Genes: FC61_RS01095

Subsystem: Inositol phosphate metabolism